A KEGG organism pathway
Organism: Lactococcus formosensis (Prokaryotes > Bacteria > Bacilli > Lactococcus)
Derived from the reference map by orthology, which does not show that the pathway is active here.
Only part of this genome's gene assignments is listed here.

Reaction sequence 1
Step 1: ADP => dADP. dADP + Thioredoxin disulfide + H2O <=> Thioredoxin + ADP (R02017, EC 1.17.4.1). Catalysed by ribonucleoside-diphosphate reductase alpha chain: nrdE (LMK00_03370); ribonucleoside-diphosphate reductase beta chain: nrdF (LMK00_03365).
Step 2: dADP <=> dATP. ATP + dADP <=> ADP + dATP (R01137, EC 2.7.4.6). Catalysed by nucleoside-diphosphate kinase: ndk (LMK00_06185).
Step 3: New starting compound: GDP => dGDP. dGDP + Thioredoxin disulfide + H2O <=> GDP + Thioredoxin (R02019, EC 1.17.4.1). Catalysed by ribonucleoside-diphosphate reductase alpha chain: nrdE; ribonucleoside-diphosphate reductase beta chain: nrdF.
Step 4: dGDP <=> dGTP. ATP + dGDP <=> ADP + dGTP (R01857, EC 2.7.4.6). Catalysed by nucleoside-diphosphate kinase: ndk.
Step 5: New starting compound: CDP => dCDP. dCDP + Thioredoxin disulfide + H2O <=> Thioredoxin + CDP (R02024, EC 1.17.4.1). Catalysed by ribonucleoside-diphosphate reductase alpha chain: nrdE; ribonucleoside-diphosphate reductase beta chain: nrdF.
Step 6: dCDP <=> dCTP. ATP + dCDP <=> ADP + dCTP (R02326, EC 2.7.4.6). Catalysed by nucleoside-diphosphate kinase: ndk.
Step 7: New starting compound: UDP <=> dUDP. dUDP + Thioredoxin disulfide + H2O <=> Thioredoxin + UDP (R02018, EC 1.17.4.1). Catalysed by ribonucleoside-diphosphate reductase alpha chain: nrdE; ribonucleoside-diphosphate reductase beta chain: nrdF.
Step 8: dUDP <=> dUTP. ATP + dUDP <=> ADP + dUTP (R02331, EC 2.7.4.6). Catalysed by nucleoside-diphosphate kinase: ndk.

Reaction sequence 2
Step 1: UDP <=> dUDP. Reaction R02018 (nrdE, nrdF), as in step 7 of reaction sequence 1.
Step 2: dUDP <=> dUTP. Reaction R02331 (ndk), as in step 8 of reaction sequence 1.
Step 3: dUTP => dUMP. dUTP + H2O <=> dUMP + Diphosphate (R02100, EC 3.6.1.23). Catalysed by dUTP diphosphatase: LMK00_00415.
Step 4: dUMP => dTMP. dUMP + 5,10-Methylenetetrahydrofolate <=> Dihydrofolate + dTMP (R02101, EC 2.1.1.45). Catalysed by thymidylate synthase: LMK00_07200.
Step 5: dTMP => dTDP. ATP + dTMP <=> ADP + dTDP (R02094, EC 2.7.4.9). Catalysed by dTMP kinase: tmk (LMK00_01355).
Step 6: dTDP <=> dTTP. ATP + dTDP <=> ADP + dTTP (R02093, EC 2.7.4.6). Catalysed by nucleoside-diphosphate kinase: ndk.

Reaction sequence 3
Step 1: IMP => Xanthosine 5'-phosphate. IMP + NAD+ + H2O <=> Xanthosine 5'-phosphate + NADH + H+ (R01130, EC 1.1.1.205). Catalysed by IMP dehydrogenase: guaB (LMK00_00640).
Step 2: Xanthosine 5'-phosphate => GMP. ATP + Xanthosine 5'-phosphate + Ammonia <=> AMP + Diphosphate + GMP (R01230, EC 6.3.5.2). Catalysed by GMP synthase (glutamine-hydrolysing): guaA (LMK00_07065). Alternatively: ATP + Xanthosine 5'-phosphate + L-Glutamine + H2O <=> AMP + Diphosphate + GMP + L-Glutamate (R01231, EC 6.3.5.2). Catalysed by GMP synthase (glutamine-hydrolysing): guaA.
Step 3: GMP <=> GDP. ATP + GMP <=> ADP + GDP (R00332, EC 2.7.4.8). Catalysed by guanylate kinase: gmk (LMK00_09615).
Step 4: GDP <=> GTP. ATP + GDP <=> ADP + GTP (R00330, EC 2.7.4.6). Catalysed by nucleoside-diphosphate kinase: ndk.

Reaction sequence 4
Step 1: UMP <=> UDP. ATP + UMP <=> ADP + UDP (R00158, EC 2.7.4.22). Catalysed by uridylate kinase: pyrH (LMK00_10065).
Step 2: UDP <=> UTP. ATP + UDP <=> ADP + UTP (R00156, EC 2.7.4.6). Catalysed by nucleoside-diphosphate kinase: ndk.
Step 3: UTP => CTP. ATP + UTP + Ammonia <=> ADP + Orthophosphate + CTP (R00571, EC 6.3.4.2). Catalysed by CTP synthase: LMK00_01565. Alternatively: ATP + UTP + L-Glutamine + H2O <=> ADP + Orthophosphate + CTP + L-Glutamate (R00573, EC 6.3.4.2). Catalysed by CTP synthase: LMK00_01565.
Step 4: CTP <=> CDP. ATP + CDP <=> ADP + CTP (R00570, EC 2.7.4.6). Catalysed by nucleoside-diphosphate kinase: ndk.

Reaction sequence 5
Step 1: IMP => N6-(1,2-Dicarboxyethyl)-AMP. GTP + IMP + L-Aspartate <=> GDP + Orthophosphate + N6-(1,2-Dicarboxyethyl)-AMP (R01135, EC 6.3.4.4). Catalysed by adenylosuccinate synthase: LMK00_09800.
Step 2: N6-(1,2-Dicarboxyethyl)-AMP => AMP. N6-(1,2-Dicarboxyethyl)-AMP <=> Fumarate + AMP (R01083, EC 4.3.2.2). Catalysed by adenylosuccinate lyase: purB (LMK00_02730).
Step 3: AMP <=> ADP. ATP + AMP <=> 2 ADP (R00127, EC 2.7.4.3). Catalysed by adenylate kinase: LMK00_00855.
Step 4: ADP <=> ATP. ATP + NDP <=> ADP + Nucleoside triphosphate (R00331, EC 2.7.4.6). Catalysed by nucleoside-diphosphate kinase: ndk.

Further reactions
Adenosine => Inosine. Adenosine + H2O <=> Inosine + Ammonia (R01560, EC 3.5.4.4). Catalysed by adenosine deaminase: LMK00_10270.
Inosine <=> Hypoxanthine. Inosine + Orthophosphate <=> Hypoxanthine + alpha-D-Ribose 1-phosphate (R01863, EC 2.4.2.1). Catalysed by purine-nucleoside phosphorylase: LMK00_03605; purine-nucleoside phosphorylase: deoD (LMK00_03610).
Guanosine <=> Guanine. Guanosine + Orthophosphate <=> Guanine + alpha-D-Ribose 1-phosphate (R02147, EC 2.4.2.1). Catalysed by purine-nucleoside phosphorylase: LMK00_03605; purine-nucleoside phosphorylase: deoD.
Adenine <=> AMP. AMP + Diphosphate <=> Adenine + 5-Phospho-alpha-D-ribose 1-diphosphate (R00190, EC 2.4.2.7). Catalysed by adenine phosphoribosyltransferase: LMK00_01715.
Hypoxanthine => IMP. IMP + Diphosphate <=> Hypoxanthine + 5-Phospho-alpha-D-ribose 1-diphosphate (R01132, EC 2.4.2.8). Catalysed by hypoxanthine phosphoribosyltransferase: hpt (LMK00_00075).
GMP => IMP. IMP + Ammonia + NADP+ <=> GMP + NADPH + H+ (R01134, EC 1.7.1.7). Catalysed by GMP reductase: guaC (LMK00_06340).
Deoxyguanosine <=> Guanine. Deoxyguanosine + Orthophosphate <=> Guanine + 2-Deoxy-D-ribose 1-phosphate (R01969, EC 2.4.2.1). Catalysed by purine-nucleoside phosphorylase: LMK00_03605; purine-nucleoside phosphorylase: deoD.
Guanine => GMP. GMP + Diphosphate <=> Guanine + 5-Phospho-alpha-D-ribose 1-diphosphate (R01229, EC 2.4.2.22, 2.4.2.8). Catalysed by hypoxanthine phosphoribosyltransferase: hpt; xanthine phosphoribosyltransferase: LMK00_05285.
dGMP <=> dGDP. ATP + dGMP <=> ADP + dGDP (R02090, EC 2.7.4.8). Catalysed by guanylate kinase: gmk.
Uracil => UMP. UMP + Diphosphate <=> Uracil + 5-Phospho-alpha-D-ribose 1-diphosphate (R00966, EC 2.4.2.9). Catalysed by uracil phosphoribosyltransferase: upp (LMK00_09715); pyrimidine operon attenuation protein / uracil phosphoribosyltransferase: pyrR (LMK00_07510).
Uridine => UMP. ATP + Uridine <=> ADP + UMP (R00964, EC 2.7.1.48). Catalysed by uridine kinase: udk (LMK00_07745).
Uridine => UMP. GTP + Uridine <=> GDP + UMP (R00968, EC 2.7.1.48). Catalysed by uridine kinase: udk.
Uridine <=> Uracil. Uridine + Orthophosphate <=> Uracil + alpha-D-Ribose 1-phosphate (R01876, EC 2.4.2.2). Catalysed by pyrimidine-nucleoside phosphorylase: LMK00_07050.
Cytidine => CMP. ATP + Cytidine <=> ADP + CMP (R00513, EC 2.7.1.48). Catalysed by uridine kinase: udk.
CMP <=> CDP. ATP + CMP <=> ADP + CDP (R00512, EC 2.7.4.25). Catalysed by CMP/dCMP kinase: cmk (LMK00_02445).
Cytidine => CMP. GTP + Cytidine <=> GDP + CMP (R00517, EC 2.7.1.48). Catalysed by uridine kinase: udk.
Cytidine => Uridine. Cytidine + H2O <=> Uridine + Ammonia (R01878, EC 3.5.4.5). Catalysed by cytidine deaminase: LMK00_07035.
Cytidine <=> Cytosine. Cytidine + Orthophosphate <=> Cytosine + alpha-D-Ribose 1-phosphate (R02296, EC 2.4.2.2). Catalysed by pyrimidine-nucleoside phosphorylase: LMK00_07050.
dCMP => dUMP. dCMP + H2O <=> dUMP + Ammonia (R01663, EC 3.5.4.12). Catalysed by dCMP deaminase: LMK00_06360.
dUMP => dUDP. ATP + dUMP <=> ADP + dUDP (R02098, EC 2.7.4.9). Catalysed by dTMP kinase: tmk.
Deoxyuridine => dUMP. ATP + Deoxyuridine <=> ADP + dUMP (R02099, EC 2.7.1.21). Catalysed by thymidine kinase: LMK00_09025.
dCMP <=> dCDP. ATP + dCMP <=> ADP + dCDP (R01665, EC 2.7.4.25). Catalysed by CMP/dCMP kinase: cmk.
Deoxycytidine => Deoxyuridine. Deoxycytidine + H2O <=> Deoxyuridine + Ammonia (R02485, EC 3.5.4.5). Catalysed by cytidine deaminase: LMK00_07035.
Thymidine => dTMP. ATP + Thymidine <=> ADP + dTMP (R01567, EC 2.7.1.21). Catalysed by thymidine kinase: LMK00_09025.
Thymidine <=> Thymine. Thymidine + Orthophosphate <=> Thymine + 2-Deoxy-D-ribose 1-phosphate (R01570, EC 2.4.2.2). Catalysed by pyrimidine-nucleoside phosphorylase: LMK00_07050.
Adenosine <=> Adenine. Adenosine + Orthophosphate <=> Adenine + alpha-D-Ribose 1-phosphate (R01561, EC 2.4.2.1). Catalysed by purine-nucleoside phosphorylase: LMK00_03605; purine-nucleoside phosphorylase: deoD.
Xanthine => Xanthosine 5'-phosphate. Xanthosine 5'-phosphate + Diphosphate <=> Xanthine + 5-Phospho-alpha-D-ribose 1-diphosphate (R02142, EC 2.4.2.22, 2.4.2.8). Catalysed by hypoxanthine phosphoribosyltransferase: hpt; xanthine phosphoribosyltransferase: LMK00_05285.
Xanthosine <=> Xanthine. Xanthosine + Orthophosphate <=> Xanthine + alpha-D-Ribose 1-phosphate (R02297, EC 2.4.2.1). Catalysed by purine-nucleoside phosphorylase: LMK00_03605; purine-nucleoside phosphorylase: deoD.
ATP => dATP. ATP + Formate <=> dATP + CO2 + H2O (R11634, EC 1.1.98.6). Catalysed by ribonucleoside-triphosphate reductase (formate): nrdD (LMK00_10485).
GTP => dGTP. GTP + Formate <=> dGTP + CO2 + H2O (R11633, EC 1.1.98.6). Catalysed by ribonucleoside-triphosphate reductase (formate): nrdD.
UTP => dUTP. UTP + Formate <=> dUTP + CO2 + H2O (R11635, EC 1.1.98.6). Catalysed by ribonucleoside-triphosphate reductase (formate): nrdD.
CTP => dCTP. CTP + Formate <=> dCTP + CO2 + H2O (R11636, EC 1.1.98.6). Catalysed by ribonucleoside-triphosphate reductase (formate): nrdD.
dIDP <=> dITP. ATP + dIDP <=> ADP + dITP (R03530, EC 2.7.4.6). Catalysed by nucleoside-diphosphate kinase: ndk.
Deoxyinosine <=> Hypoxanthine. Deoxyinosine + Orthophosphate <=> Hypoxanthine + 2-Deoxy-D-ribose 1-phosphate (R02748, EC 2.4.2.1). Catalysed by purine-nucleoside phosphorylase: LMK00_03605; purine-nucleoside phosphorylase: deoD.
IDP <=> ITP. ATP + IDP <=> ADP + ITP (R00722, EC 2.7.4.6). Catalysed by nucleoside-diphosphate kinase: ndk.
dAMP <=> dADP. ATP + dAMP <=> ADP + dADP (R01547, EC 2.7.4.3). Catalysed by adenylate kinase: LMK00_00855.
Deoxyadenosine => Deoxyinosine. Deoxyadenosine + H2O <=> Deoxyinosine + Ammonia (R02556, EC 3.5.4.4). Catalysed by adenosine deaminase: LMK00_10270.
Deoxyadenosine <=> Adenine. Deoxyadenosine + Orthophosphate <=> Adenine + 2-Deoxy-D-ribose 1-phosphate (R02557, EC 2.4.2.1). Catalysed by purine-nucleoside phosphorylase: LMK00_03605; purine-nucleoside phosphorylase: deoD.

This pathway is Nucleotide metabolism - Lactococcus formosensis.
KEGG pathway lfo01232
Class: Pathway map

Modules complete in this genome
Adenine ribonucleotide biosynthesis, IMP => ADP,ATP (M00049)
Guanine ribonucleotide biosynthesis, IMP => GDP,GTP (M00050)
Pyrimidine ribonucleotide biosynthesis, UMP => UDP/UTP,CDP/CTP (M00052)
Deoxyribonucleotide biosynthesis, ADP/GDP/CDP/UDP => dATP/dGTP/dCTP/dUTP (M00053)
Pyrimidine deoxyribonucleotide biosynthesis, UDP => dTTP (M00938)
